4-hydroxyphenylacetate degradation in Escherichia coli str. K-12 substr. MG1655
Subsystem of results_no_weight_file (opencobra/cobratoolbox), a genome-scale metabolic model of Escherichia coli str. K-12 substr. MG1655. It holds 12 reactions.
The model file names no subsystems; reactions are grouped by the subsystem or pathway that their identifiers have in BiGG, VMH, KEGG or MetaCyc, so a group may be only a fragment of its pathway.

1. 5-Oxopent-3-ene-1,2,5-tricarboxylate carboxy-lyase (R04133)
   5-Carboxy-2-oxohept-3-enedioate ⇌ CO2 + 2-Oxohept-3-enedioate  (cytosol)

2. rxn02882 (R04131)
   H2O + 2-Oxohept-3-enedioate ⇌ 4-Hydroxy-2-ketopimelate  (cytosol)

3. 4-hydroxy-2-oxo-heptandioate succinate semialdehyde-lyase (R01645)
   4-Hydroxy-2-ketopimelate ⇌ pyr + Succinic semialdehyde  (cytosol)

4. rxn03347 (R04895)
   H2O + 2-Hydroxyhepta-2,4-dienedioate ⇌ 4-Hydroxy-2-ketopimelate  (cytosol)

5. 5-Oxopent-3-ene-1,2,5-tricarboxylate carboxy-lyase (R04133_e)
   5-Carboxy-2-oxohept-3-enedioate ⇌ CO2 + 2-Oxohept-3-enedioate  (extracellular space)

6. rxn02882 (R04131_e)
   H2O + 2-Oxohept-3-enedioate ⇌ 4-Hydroxy-2-ketopimelate  (extracellular space)

7. 4-hydroxy-2-oxo-heptandioate succinate semialdehyde-lyase (R01645_e)
   4-Hydroxy-2-ketopimelate ⇌ pyr + Succinic semialdehyde  (extracellular space)

8. rxn03347 (R04895_e)
   H2O + 2-Hydroxyhepta-2,4-dienedioate ⇌ 4-Hydroxy-2-ketopimelate  (extracellular space)

9. 5-Oxopent-3-ene-1,2,5-tricarboxylate carboxy-lyase (R04133_p)
   5-Carboxy-2-oxohept-3-enedioate ⇌ CO2 + 2-Oxohept-3-enedioate  (periplasm)

10. rxn02882 (R04131_p)
   H2O + 2-Oxohept-3-enedioate ⇌ 4-Hydroxy-2-ketopimelate  (periplasm)

11. 4-hydroxy-2-oxo-heptandioate succinate semialdehyde-lyase (R01645_p)
   4-Hydroxy-2-ketopimelate ⇌ pyr + Succinic semialdehyde  (periplasm)

12. rxn03347 (R04895_p)
   H2O + 2-Hydroxyhepta-2,4-dienedioate ⇌ 4-Hydroxy-2-ketopimelate  (periplasm)